Sulfur metabolism in Escherichia coli S88
Subsystem of AGORA2 Escherichia coli S88, a genome-scale metabolic model of Escherichia coli S88, version 2.01. It holds 8 reactions and 10 genes.

1. Adenosine phosphosulfate reductase (Menaquinol), EC 1.8.4.8
   Menaquinol 8 + Phosphoadenosine phosphosulfate → 2 H+ + Menaquinone 8 + adenosine 3,5-bismonophosphate(4-) + Sulfite  (cytosol)
   Genes: 585035.6.2969_12.peg

2. sulfite reductase (NADPH2), EC 1.8.1.2
   5 H+ + 3 NADPH + Sulfite → 3 H2O + Hydrogen sulfide + 3 NADP+  (cytosol)
   Genes: 585035.6.2970_14.peg or 585035.6.2971_15.peg

3. Thiosulfate Sulfurtransferase, EC 2.8.1.1
   hydrogen cyanide + thiosulfate(2-) ⇌ H+ + Sulfite + thiocyanate  (cytosol)
   Genes: ECS88_RS20575
   MetaNetX MNXR68599

4. Sulfate adenyltransferase, EC 2.7.7.4
   ATP + GTP + H2O + sulfate → 5-adenylyl sulfate(2-) + GDP + phosphate + Diphosphate  (cytosol)
   Genes: ECS88_RS16520 and ECS88_RS16525
   MetaNetX MNXR69878

5. Taurine dioxygenase, EC 1.14.11.17
   2-Oxoglutarate + O2 + Taurine → Aminoacetaldehyde + CO2 + H+ + Sulfite + Succinate  (cytosol)
   Genes: ECS88_RS02755
   MetaNetX MNXR69939

6. FMN-dependent monooxygenase taurine
   Reduced FMN + O2 + Taurine → Aminoacetaldehyde + FMN + H2O + H+ + Sulfite  (cytosol)
   Genes: ECS88_RS05890
   MetaNetX MNXR82821

7. AMP,sulfite:thioredoxin-disulfide oxidoreductase(adenosine-5-phosphosulfate-forming), EC 1.8.4.10
   H2O + Phosphoadenosine phosphosulfate + Reduced thioredoxin → AMP + 2 H+ + phosphate + Sulfite + Oxidized thioredoxin  (cytosol)
   Genes: unknown gene and ECS88_RS16545
   MetaNetX MNXR81713

8. Thioredoxin reductase (EC 1.8.1.9)
   H+ + NADPH + Oxidized thioredoxin ⇌ NADP+ + Reduced thioredoxin  (cytosol)
   Genes: ECS88_RS05665
   MetaNetX MNXR84310

Genes: 585035.6.2969_12.peg, ECS88_RS16545, ECS88_RS16520, ECS88_RS16525, 585035.6.2970_14.peg, 585035.6.2971_15.peg, ECS88_RS02755, ECS88_RS05890, ECS88_RS20575, ECS88_RS05665